AGORA2 Escherichia coli PA8: ROS detoxification
Organism: Escherichia coli PA8
3 reactions and 8 genes.

reaction | equation | compartment | EC | gene rule | PMID
Superoxide Dismutase | 2 H+ + 2 superoxide => Hydrogen peroxide + O2 | cytosol | 1.15.1.1 | ECPA8_RS01690 or ECPA8_RS13690 or (ECPA8_RS13735 or ECPA8_RS17600) | -
hydrogen peroxide reductase (thioredoxin) | Hydrogen peroxide + Reduced thioredoxin => 2 H2O + Oxidized thioredoxin | cytosol | 1.11.1.7 | ECPA8_RS02305 | -
Hydrogen-Peroxide:Hydrogen-Peroxide Oxidoreductase Ec:1.11.1.6 | 2 Hydrogen peroxide => 2 H2O + O2 | cytosol | 1.11.1.6 | ECPA8_RS13310 or ECPA8_RS04480 or ECPA8_RS20990 | -

Genes: ECPA8_RS01690, ECPA8_RS13690, ECPA8_RS13735, ECPA8_RS17600, ECPA8_RS02305, ECPA8_RS13310, ECPA8_RS04480, ECPA8_RS20990